One subsystem of RU47_model (JuanJ092/RU47-modelos), a genome-scale metabolic model of an organism or community that the file does not name: 135 reactions and 143 genes.
The model file names no subsystems; reactions are grouped by the subsystem or pathway that their identifiers have in BiGG, VMH, KEGG or MetaCyc, so a group may be only a fragment of its pathway.

1. 4-amino-4-deoxychorismate synthase, EC 2.6.1.85
   Chorismate + L-Glutamine => 4-amino-4-deoxychorismate + L-Glutamate  (cytosol)
   Genes: WP_090454025.1
   Rhea 11672, 11673; KEGG R01716; MetaNetX MNXR95440

2. 4-aminobenzoate synthase, EC 4.1.3.38
   4-amino-4-deoxychorismate => 4-Aminobenzoate + H+ + Pyruvate  (cytosol)
   Genes: WP_090457204.1
   Rhea 16201, 16202; KEGG R05553; MetaNetX MNXR95436

3. 1-deoxy-D-xylulose 5-phosphate synthase, EC 2.2.1.7
   Glyceraldehyde 3-phosphate + H+ + Pyruvate => CO2 + 1-deoxy-D-xylulose 5-phosphate  (cytosol)
   Genes: WP_057713133.1
   Rhea 12605, 12606; KEGG R05636; MetaNetX MNXR97831

4. 1-deoxy-D-xylulose reductoisomerase, EC 1.1.1.267
   1-deoxy-D-xylulose 5-phosphate + H+ + Nicotinamide adenine dinucleotide phosphate - reduced => 2-C-methyl-D-erythritol 4-phosphate + Nicotinamide adenine dinucleotide phosphate  (cytosol)
   Genes: WP_057716171.1
   Rhea 13717, 13718; KEGG R05688; MetaNetX MNXR97830

5. 2-C-methyl-D-erythritol 4-phosphate cytidylyltransferase, EC 2.7.7.60
   2-C-methyl-D-erythritol 4-phosphate + CTP + H+ => 4-(cytidine 5'-diphospho)-2-C-methyl-D-erythritol + Diphosphate  (cytosol)
   Genes: WP_090453396.1
   Rhea 13429, 13430; KEGG R05633; MetaNetX MNXR96807

6. 4-(cytidine 5'-diphospho)-2-C-methyl-D-erythritol kinase, EC 2.7.1.148
   4-(cytidine 5'-diphospho)-2-C-methyl-D-erythritol + ATP => 2-phospho-4-(cytidine 5'-diphospho)-2-C-methyl-D-erythritol + ADP + H+  (cytosol)
   Genes: WP_057713314.1
   Rhea 18437, 18438; KEGG R05634; MetaNetX MNXR96558

7. 2-C-methyl-D-erythritol 2,4-cyclodiphosphate synthase, EC 4.6.1.12
   2-phospho-4-(cytidine 5'-diphospho)-2-C-methyl-D-erythritol => 2-C-methyl-D-erythritol 2,4-cyclodiphosphate + CMP  (cytosol)
   Rhea 23864, 23865; KEGG R05637; MetaNetX MNXR101424

8. 2C-methyl-D-erythritol 2,4 cyclodiphosphate dehydratase
   2-C-methyl-D-erythritol 2,4-cyclodiphosphate + Nicotinamide adenine dinucleotide - reduced => 1-hydroxy-2-methyl-2-(E)-butenyl 4-diphosphate + H2O + Nicotinamide adenine dinucleotide  (cytosol)
   MetaNetX MNXR101448

9. 1-hydroxy-2-methyl-2-(E)-butenyl 4-diphosphate reductase (dmpp), EC 1.17.1.2
   1-hydroxy-2-methyl-2-(E)-butenyl 4-diphosphate + H+ + Nicotinamide adenine dinucleotide - reduced => Dimethylallyl diphosphate + H2O + Nicotinamide adenine dinucleotide  (cytosol)
   Genes: WP_007973639.1 or WP_090451485.1
   MetaNetX MNXR97524

10. Dimethylallyltranstransferase, EC 2.5.1.1
   Dimethylallyl diphosphate + Isopentenyl diphosphate => Geranyl diphosphate + Diphosphate  (cytosol)
   Genes: WP_057713134.1
   Rhea 22408, 22409; KEGG R01658; MetaNetX MNXR97512

11. Geranyltranstransferase, EC 2.5.1.10
   Geranyl diphosphate + Isopentenyl diphosphate => Farnesyl diphosphate + Diphosphate  (cytosol)
   Genes: WP_057713134.1
   Rhea 19361, 19362; KEGG R02003; MetaNetX MNXR99634

12. Heme O synthase, EC 2.5.1.-
   Farnesyl diphosphate + H2O + Protoheme => Heme O C49H56FeN4O5 + Diphosphate  (cytosol)
   Genes: WP_008045805.1 or WP_090453163.1
   Rhea 28070, 28071; KEGG R07411; MetaNetX MNXR100596

13. Octaprenyl pyrophosphate synthase, EC 2.5.1.90
   Farnesyl diphosphate + 5 Isopentenyl diphosphate => All-trans-Octaprenyl diphosphate + 5 Diphosphate  (cytosol)
   Genes: WP_090451493.1
   Rhea 27798, 27799; KEGG R09248; MetaNetX MNXR102153

14. 1,4-dihydroxy-2-naphthoate octaprenyltransferase
   1,4-Dihydroxy-2-naphthoate + All-trans-Octaprenyl diphosphate => 2-Demethylmenaquinone 8 + CO2 + H+ + Diphosphate  (cytosol)
   MetaNetX MNXR97406

15. S-adenosylmethione:2-demethylmenaquinone methyltransferase
   2-Demethylmenaquinone 8 + S-Adenosyl-L-methionine => S-Adenosyl-L-homocysteine + H+ + Menaquinone 8  (cytosol)
   Genes: WP_057715576.1 or WP_090454771.1
   MetaNetX MNXR95823

16. Hydroxybenzoate octaprenyltransferase, EC 2.5.1.39
   4-Hydroxybenzoate + All-trans-Octaprenyl diphosphate => 3-Octaprenyl-4-hydroxybenzoate + Diphosphate  (cytosol)
   Genes: WP_057712729.1
   Rhea 27782, 27783; KEGG R05615; MetaNetX MNXR100566

17. Octaprenyl-hydroxybenzoate decarboxylase, EC 4.1.1.98
   3-Octaprenyl-4-hydroxybenzoate + H+ => 2-Octaprenylphenol + CO2  (cytosol)
   Genes: WP_008048693.1 or WP_057713147.1
   Rhea 27778, 27779; KEGG R04986; MetaNetX MNXR102201

18. 2-Octaprenylphenol hydroxylase
   2-Octaprenylphenol + 0.5 O2 => 2-Octaprenyl-6-hydroxyphenol  (cytosol)
   Genes: WP_090452651.1
   MetaNetX MNXR102203

19. Undecaprenyl diphosphate synthase, EC 2.5.1.31
   Farnesyl diphosphate + 8 Isopentenyl diphosphate + H+ => 8 Diphosphate + Undecaprenyl diphosphate  (cytosol)
   Genes: WP_057716173.1
   MetaNetX MNXR105043

20. Isopentenyl-diphosphate D-isomerase, EC 5.3.3.2
   Isopentenyl diphosphate <=> Dimethylallyl diphosphate  (cytosol)
   Genes: WP_057712156.1
   Rhea 23284, 23285; KEGG R01123; MetaNetX MNXR100796

21. 1-hydroxy-2-methyl-2-(E)-butenyl 4-diphosphate reductase (ipdp), EC 1.17.1.2
   1-hydroxy-2-methyl-2-(E)-butenyl 4-diphosphate + H+ + Nicotinamide adenine dinucleotide - reduced => H2O + Isopentenyl diphosphate + Nicotinamide adenine dinucleotide  (cytosol)
   Genes: WP_007973639.1 or WP_090451485.1
   MetaNetX MNXR100874

22. Pyridoxine 5'-phosphate synthase
   1-deoxy-D-xylulose 5-phosphate + Nicotinamide adenine dinucleotide + O-Phospho-4-hydroxy-L-threonine => CO2 + 2 H2O + H+ + Nicotinamide adenine dinucleotide - reduced + Pyridoxine 5'-phosphate + Phosphate  (cytosol)
   Genes: WP_090451744.1 and WP_090453254.1
   MetaNetX MNXR102439

23. Pyridoxine 5'-phosphate oxidase, EC 1.4.3.5
   O2 + Pyridoxine 5'-phosphate => Hydrogen peroxide + Pyridoxal 5'-phosphate  (cytosol)
   Genes: WP_057716113.1
   Rhea 15149, 15150; KEGG R00278; MetaNetX MNXR102438

24. D-alanine transaminase
   D-Alanine + Pyridoxal 5'-phosphate => Pyridoxamine 5'-phosphate + Pyruvate  (cytosol)
   Genes: WP_090457330.1
   Rhea 28562, 28563; KEGG R01147; MetaNetX MNXR95697

25. Pyridoxamine 5'-phosphate oxidase, EC 1.4.3.5
   H2O + O2 + Pyridoxamine 5'-phosphate => Hydrogen peroxide + Ammonium + Pyridoxal 5'-phosphate  (cytosol)
   Genes: WP_057716113.1
   Rhea 15817, 15818; KEGG R00277; MetaNetX MNXR103355

26. Alanine transaminase
   L-Alanine + Pyridoxal 5'-phosphate => Pyridoxamine 5'-phosphate + Pyruvate  (cytosol)
   Genes: WP_090457330.1
   Rhea 30023, 30024; MetaNetX MNXR95699

27. Thiazole phosphate synthesis
   ATP + L-Cysteine + 1-deoxy-D-xylulose 5-phosphate + L-Tyrosine => 4-Hydroxy-benzyl alcohol + 4-Methyl-5-(2-phosphoethyl)-thiazole + L-Alanine + AMP + CO2 + H2O + H+ + Diphosphate  (cytosol)
   Genes: WP_046041104.1 or WP_090451522.1 or (WP_007953386.1 and WP_007975390.1 and WP_057716303.1 and WP_090452611.1) or (WP_007953386.1 and WP_007975390.1 and WP_090452611.1 and WP_090456992.1)
   MetaNetX MNXR104858

28. Thiamine-phosphate diphosphorylase, EC 2.5.1.3
   2-Methyl-4-amino-5-hydroxymethylpyrimidine diphosphate + 4-Methyl-5-(2-phosphoethyl)-thiazole + H+ => Diphosphate + Thiamin monophosphate  (cytosol)
   Genes: WP_057713170.1
   Rhea 22328, 22329; KEGG R03223; MetaNetX MNXR104908

29. Thiamine-phosphate kinase, EC 2.7.4.16
   ATP + Thiamin monophosphate => ADP + Thiamine diphosphate  (cytosol)
   Genes: WP_057713128.1
   Rhea 15913, 15914; KEGG R00617; MetaNetX MNXR104907

30. Thiamin pyrophosphatase, EC 3.6.1.-, 3.6.1.15
   H2O + Thiamine diphosphate => H+ + Phosphate + Thiamin monophosphate  (cytosol)
   Genes: WP_007987823.1 or WP_090456306.1 or WP_090456613.1
   Rhea 27998, 27999; KEGG R00615; MetaNetX MNXR104756

31. 8-amino-7-oxononanoate synthase, EC 2.3.1.47
   L-Alanine + H+ + Pimeloyl-CoA <=> 8-Amino-7-oxononanoate + CO2 + Coenzyme A  (cytosol)
   Rhea 20712, 20713; KEGG R03210; MetaNetX MNXR95854

32. Adenosylmethionine-8-amino-7-oxononanoate transaminase, EC 2.6.1.62
   8-Amino-7-oxononanoate + S-Adenosyl-L-methionine <=> S-Adenosyl-4-methylthio-2-oxobutanoate + 7,8-Diaminononanoate  (cytosol)
   Genes: WP_090451904.1
   Rhea 16861, 16862; KEGG R03231; MetaNetX MNXR95806

33. Dethiobiotin synthase, EC 6.3.3.3
   ATP + CO2 + 7,8-Diaminononanoate => ADP + Dethiobiotin + 3 H+ + Phosphate  (cytosol)
   Genes: WP_090451781.1
   Rhea 15805, 15806; KEGG R03182; MetaNetX MNXR97180

34. Biotin synthase (ala-L producing)
   L-Cysteine + Dethiobiotin <=> L-Alanine + Biotin + 2 H+  (cytosol)
   MetaNetX MNXR96341

35. Dihydrofolate synthase, EC 6.3.2.12, 6.3.2.17
   ATP + Dihydropteroate + L-Glutamate => ADP + 7,8-Dihydrofolate + H+ + Phosphate  (cytosol)
   Genes: WP_090454226.1
   Rhea 23584, 23585; KEGG R02237; MetaNetX MNXR140043

36. Dihydrofolate reductase, EC 1.5.1.3
   7,8-Dihydrofolate + H+ + Nicotinamide adenine dinucleotide phosphate - reduced <=> Nicotinamide adenine dinucleotide phosphate + 5,6,7,8-Tetrahydrofolate  (cytosol)
   Genes: WP_090451977.1 or WP_090453111.1 or WP_090454377.1
   Rhea 15009, 15010; KEGG R00939; MetaNetX MNXR97401

37. Gamma-glutamylcysteine synthetase, EC 6.3.2.2
   ATP + L-Cysteine + L-Glutamate => ADP + Gamma-L-Glutamyl-L-cysteine + H+ + Phosphate  (cytosol)
   Rhea 13285, 13286; KEGG R00894; MetaNetX MNXR100074

38. Glutathione synthetase, EC 6.3.2.3
   ATP + Gamma-L-Glutamyl-L-cysteine + Glycine => ADP + Reduced glutathione + H+ + Phosphate  (cytosol)
   Genes: WP_090451938.1
   Rhea 13557, 13558; KEGG R00497; MetaNetX MNXR100450

39. Formaldehyde glutathione ligase (spontaneous), EC 4.4.1.22
   Formaldehyde + Reduced glutathione <=> Hydroxymethylglutathione  (cytosol)
   Genes: none (spontaneous)
   Rhea 22488, 22489; KEGG R06982; MetaNetX MNXR99239

40. Formaldehyde dehydrogenase, EC 1.1.1.284
   Hydroxymethylglutathione + Nicotinamide adenine dinucleotide <=> S-Formylglutathione + H+ + Nicotinamide adenine dinucleotide - reduced  (cytosol)
   Genes: WP_015093777.1 or WP_090454906.1
   Rhea 19985, 19986; KEGG R06983; MetaNetX MNXR99237

41. S-Formylglutathione hydralase, EC 3.1.2.12
   S-Formylglutathione + H2O => Formate + Reduced glutathione + H+  (cytosol)
   Genes: WP_090453400.1
   Rhea 14961, 14962; KEGG R00527; MetaNetX MNXR104357

42. Glutathione oxidoreductase, EC 1.8.1.7
   Oxidized glutathione + H+ + Nicotinamide adenine dinucleotide phosphate - reduced <=> 2 Reduced glutathione + Nicotinamide adenine dinucleotide phosphate  (cytosol)
   Genes: WP_090455468.1
   Rhea 11740, 11741; KEGG R00115; MetaNetX MNXR100098

43. Glutamyl-tRNA synthetase, EC 6.1.1.17, 6.1.1.24
   ATP + L-Glutamate + TRNA (Glu) => AMP + L-Glutamyl-tRNA(Glu) + Diphosphate  (cytosol)
   Genes: WP_090451436.1 or WP_090454210.1
   KEGG R05578; MetaNetX MNXR100295

44. Glutamyl-tRNA reductase, EC 1.2.1.70
   L-Glutamyl-tRNA(Glu) + H+ + Nicotinamide adenine dinucleotide phosphate - reduced => L-Glutamate 1-semialdehyde + Nicotinamide adenine dinucleotide phosphate + TRNA (Glu)  (cytosol)
   Genes: WP_057713317.1
   KEGG R04109; MetaNetX MNXR100294

45. Glutamate-1-semialdehyde aminotransferase, EC 5.4.3.8
   L-Glutamate 1-semialdehyde <=> 5-Amino-4-oxopentanoate  (cytosol)
   Genes: WP_056728829.1
   Rhea 14265, 14266; KEGG R02272; MetaNetX MNXR99850

46. Porphobilinogen synthase, EC 4.2.1.24
   2 5-Amino-4-oxopentanoate => 2 H2O + H+ + Porphobilinogen  (cytosol)
   Genes: WP_007982864.1 or WP_090456805.1
   Rhea 24064, 24065; KEGG R00036; MetaNetX MNXR103095

47. Hydroxymethylbilane synthase, EC 2.5.1.61, 4.3.1.8
   H2O + 4 Porphobilinogen => Hydroxymethylbilane + 4 Ammonium  (cytosol)
   Genes: WP_090452109.1
   Rhea 13185, 13186; KEGG R00084; MetaNetX MNXR100658

48. Uroporphyrinogen-III synthase, EC 4.2.1.75
   Hydroxymethylbilane => H2O + Uroporphyrinogen III  (cytosol)
   Genes: WP_057712790.1
   Rhea 18965, 18966; KEGG R03165; MetaNetX MNXR105139

49. Uroporphyrinogen methyltransferase, EC 2.1.1.107
   2 S-Adenosyl-L-methionine + Uroporphyrinogen III => 2 S-Adenosyl-L-homocysteine + Dihydrosirohydrochlorin + H+  (cytosol)
   Genes: WP_090452107.1 or WP_090454041.1 or WP_090456605.1
   Rhea 32459, 32460; KEGG R03194; MetaNetX MNXR105137

50. Sirohydrochlorin dehydrogenase (NAD), EC 1.3.1.76
   Dihydrosirohydrochlorin + Nicotinamide adenine dinucleotide => H+ + Nicotinamide adenine dinucleotide - reduced + Sirohydrochlorin  (cytosol)
   Genes: WP_090456605.1
   Rhea 15613, 15614; KEGG R03947; MetaNetX MNXR104373

51. Sirohydrochlorin ferrochelatase, EC 4.99.1.4
   Fe2+ + Sirohydrochlorin => 3 H+ + Siroheme  (cytosol)
   Genes: WP_090456605.1
   Rhea 24360, 24361; KEGG R02864; MetaNetX MNXR104375

52. Uroporphyrinogen decarboxylase (uroporphyrinogen III), EC 4.1.1.37
   4 H+ + Uroporphyrinogen III => 4 CO2 + Coproporphyrinogen III  (cytosol)
   Genes: WP_057712346.1
   Rhea 19865, 19866; KEGG R03197; MetaNetX MNXR105140

53. Coproporphyrinogen oxidase (O2 required), EC 1.3.3.3
   Coproporphyrinogen III + 2 H+ + O2 => 2 CO2 + 2 H2O + Protoporphyrinogen IX  (cytosol)
   Genes: WP_090457720.1
   Rhea 18257, 18258; KEGG R03220; MetaNetX MNXR96880

54. Protoporphyrinogen oxidase (aerobic), EC 1.3.3.4
   1.5 O2 + Protoporphyrinogen IX => 3 H2O + Protoporphyrin  (cytosol)
   Genes: WP_090451721.1 or WP_090452105.1 or WP_090457656.1
   MetaNetX MNXR103128

55. Ferrochelatase, EC 4.99.1.1
   Fe2+ + Protoporphyrin => 2 H+ + Protoheme  (cytosol)
   Genes: WP_090455703.1 or WP_090457642.1
   Rhea 22584, 22585; KEGG R00310; MetaNetX MNXR99471

56. Oxygen Independent coproporphyrinogen-III oxidase, EC 1.3.98.3, 1.3.99.22
   2 S-Adenosyl-L-methionine + Coproporphyrinogen III => 2 CO2 + 2 5'-Deoxyadenosine + 2 L-Methionine + Protoporphyrinogen IX  (cytosol)
   Genes: WP_090451952.1 or WP_090457792.1
   Rhea 15425, 15426; KEGG R06895; MetaNetX MNXR96881

57. 5'-deoxyadenosine nuclosidase
   5'-Deoxyadenosine + H2O => 5'-deoxyribose + Adenine  (cytosol)
   Rhea 29859, 29860; MetaNetX MNXR95069

58. GSEALD
   L-Glutamate 1-semialdehyde + H2O + Nicotinamide adenine dinucleotide phosphate => L-Glutamate + 2 H+ + Nicotinamide adenine dinucleotide phosphate - reduced  (cytosol)

59. O-Phospho-4-hydroxy-L-threonine:2-oxoglutarate aminotransferase, EC 2.6.1.52
   L-Glutamate + 2-Oxo-3-hydroxy-4-phosphobutanoate <=> 2-Oxoglutarate + O-Phospho-4-hydroxy-L-threonine  (cytosol)
   Genes: WP_057713770.1
   Rhea 16573, 16574; KEGG R05085; MetaNetX MNXR102169

60. 4-Hydroxy-L-threonine synthase, EC 4.2.3.1
   H2O + O-Phospho-4-hydroxy-L-threonine => 4-Hydroxy-L-threonine + Phosphate  (cytosol)
   Genes: WP_057713418.1
   Rhea 30659, 30660; KEGG R05086; MetaNetX MNXR95024

61. 4-Hydroxy-L-threonine kinase, EC 2.7.1
   4-Hydroxy-L-threonine + ATP => ADP + H+ + O-Phospho-4-hydroxy-L-threonine  (cytosol)
   Rhea 28787, 28788; MetaNetX MNXR95023

62. Adenosyl cobinamide kinase, EC 2.7.1.156
   Adenosyl cobinamide + ATP => Adenosyl cobinamide phosphate + ADP + H+  (cytosol)
   Genes: WP_090453922.1
   KEGG R05221; MetaNetX MNXR95465

63. S-adenosylmethione:2-demthylmenaquinole methyltransferase (menaquinone 8), EC 2.1.1.163
   2-Demethylmenaquinol 8 + S-Adenosyl-L-methionine => S-Adenosyl-L-homocysteine + H+ + Menaquinol 8  (cytosol)
   Genes: WP_090454771.1
   Rhea 30063, 30064; MetaNetX MNXR95819

64. 4-amino-2-methyl-5-phosphomethylpyrimidine synthetase
   5-amino-1-(5-phospho-D-ribosyl)imidazole + H2O + Nicotinamide adenine dinucleotide => 4-Amino-2-methyl-5-phosphomethylpyrimidine + 2 Formate + 3 H+ + Nicotinamide adenine dinucleotide - reduced  (cytosol)
   Genes: WP_008063536.1
   MetaNetX MNXR142626

65. Phosphomethylpyrimidine kinase, EC 2.7.4.7
   4-Amino-2-methyl-5-phosphomethylpyrimidine + ATP => 2-Methyl-4-amino-5-hydroxymethylpyrimidine diphosphate + ADP  (cytosol)
   Genes: WP_057713171.1
   MetaNetX MNXR143305

66. 2-Methyl-4-amino-5-hydroxymethylpyrimidine diphosphatase
   2-Methyl-4-amino-5-hydroxymethylpyrimidine diphosphate + H2O => 4-Amino-2-methyl-5-phosphomethylpyrimidine + H+ + Phosphate  (cytosol)
   Genes: WP_090456306.1 or WP_090456613.1
   MetaNetX MNXR142616

67. Aspartate 1-decarboxylase, EC 4.1.1.11, 4.1.1.15
   L-Aspartate + H+ => Beta-Alanine + CO2  (cytosol)
   Genes: WP_003228271.1
   Rhea 19497, 19498; KEGG R00489; MetaNetX MNXR96077

68. Pantothenate synthase, EC 6.3.2.1
   Beta-Alanine + ATP + (R)-Pantoate => AMP + H+ + (R)-Pantothenate + Diphosphate  (cytosol)
   Genes: WP_090451441.1
   Rhea 10912, 10913; KEGG R02473; MetaNetX MNXR102345

69. Pantothenate kinase, EC 2.7.1.33
   ATP + (R)-Pantothenate => D-4'-Phosphopantothenate + ADP + H+  (cytosol)
   Genes: WP_090451703.1
   Rhea 16373, 16374; KEGG R03018; MetaNetX MNXR103050

70. Phosphopantothenate-cysteine ligase, EC 6.3.2.5
   D-4'-Phosphopantothenate + CTP + L-Cysteine => N-((R)-4-Phosphopantothenoyl)-L-cysteine + CMP + H+ + Diphosphate  (cytosol)
   Genes: WP_090452162.1
   Rhea 19397, 19398; KEGG R04231; MetaNetX MNXR103119

71. Phosphopantothenoylcysteine decarboxylase, EC 4.1.1.36
   N-((R)-4-Phosphopantothenoyl)-L-cysteine + H+ => CO2 + Pantetheine 4'-phosphate  (cytosol)
   Genes: WP_090452162.1
   Rhea 16793, 16794; KEGG R03269; MetaNetX MNXR103098

72. Pantetheine-phosphate adenylyltransferase, EC 2.7.7.3
   ATP + H+ + Pantetheine 4'-phosphate => Dephospho-CoA + Diphosphate  (cytosol)
   Genes: WP_046039203.1
   Rhea 19801, 19802; KEGG R03035; MetaNetX MNXR95892

73. Dephospho-CoA kinase, EC 2.7.1.24
   ATP + Dephospho-CoA => ADP + Coenzyme A + H+  (cytosol)
   Genes: WP_046041800.1
   Rhea 18245, 18246; KEGG R00130; MetaNetX MNXR97762

74. L-aspartate oxidase
   L-Aspartate + Ubiquinone-8 => H+ + Iminoaspartate + Ubiquinol-8  (cytosol)
   Genes: WP_090453671.1
   Rhea 28683, 28684; MetaNetX MNXR96091

75. Quinolinate synthase, EC 2.5.1.72
   Dihydroxyacetone phosphate + Iminoaspartate => 2 H2O + Phosphate + Quinolinate  (cytosol)
   Genes: WP_090457444.1
   Rhea 25888, 25889; KEGG R04292; MetaNetX MNXR103400

76. Nicotinate-nucleotide diphosphorylase (carboxylating), EC 2.4.2.19
   2 H+ + 5-Phospho-alpha-D-ribose 1-diphosphate + Quinolinate => CO2 + Nicotinate D-ribonucleotide + Diphosphate  (cytosol)
   Genes: WP_057716471.1
   Rhea 12733, 12734; KEGG R03348; MetaNetX MNXR101980

77. L-aspartate oxidase, EC 1.5.99
   L-Aspartate + Fumarate => H+ + Iminoaspartate + Succinate  (cytosol)
   Genes: WP_090453671.1
   Rhea 30043, 30044; MetaNetX MNXR96093

78. L-aspartate oxidase, EC 1.4.3.16
   L-Aspartate + O2 => Hydrogen peroxide + H+ + Iminoaspartate  (cytosol)
   Genes: WP_090453084.1 or WP_090453671.1
   Rhea 25876, 25877; KEGG R00481; MetaNetX MNXR96094

79. 6-carboxyhexanoate-CoA ligase, EC 6.2.1.14
   ATP + Coenzyme A + Pimelate => AMP + Pimeloyl-CoA + Diphosphate  (cytosol)
   Rhea 14781, 14782; KEGG R03209; MetaNetX MNXR96667

80. Chorismate pyruvate lyase, EC 4.1.3.40
   Chorismate => 4-Hydroxybenzoate + Pyruvate  (cytosol)
   Genes: WP_090452173.1
   Rhea 16505, 16506; KEGG R01302; MetaNetX MNXR96711

81. 3,4-Dihydroxy-2-butanone-4-phosphate synthase, EC 4.1.99.12
   D-Ribulose 5-phosphate => 3,4-dihydroxy-2-butanone 4-phosphate + Formate  (cytosol)
   Genes: WP_090451662.1 or WP_090456310.1 or WP_090456751.1
   KEGG R07281; MetaNetX MNXR97178

82. Riboflavin synthase, EC 2.5.1.78, 2.5.1.9
   4-(1-D-Ribitylamino)-5-aminouracil + 3,4-dihydroxy-2-butanone 4-phosphate => 6,7-Dimethyl-8-(1-D-ribityl)lumazine + 2 H2O + Phosphate  (cytosol)
   Genes: WP_007906836.1 or WP_057713615.1
   KEGG R04457; MetaNetX MNXR97501

83. Riboflavin synthase, EC 2.5.1.9
   2 6,7-Dimethyl-8-(1-D-ribityl)lumazine => 4-(1-D-Ribitylamino)-5-aminouracil + Riboflavin C17H20N4O6  (cytosol)
   Genes: WP_003228649.1 or WP_057713615.1
   Rhea 20772, 20773; KEGG R00066; MetaNetX MNXR103430

84. Flavin reductase, EC 1.5.1.30, 1.5.1.41
   H+ + Nicotinamide adenine dinucleotide phosphate - reduced + Riboflavin C17H20N4O6 => Nicotinamide adenine dinucleotide phosphate + Reduced riboflavin  (cytosol)
   Genes: WP_090457474.1
   Rhea 19377, 19378; KEGG R05707; MetaNetX MNXR99601

85. Flavin reductase (NAD), EC 1.5.1.36, 1.5.1.41
   H+ + Nicotinamide adenine dinucleotide - reduced + Riboflavin C17H20N4O6 => Nicotinamide adenine dinucleotide + Reduced riboflavin  (cytosol)
   Genes: WP_090457474.1
   Rhea 31455, 31456; KEGG R09750; MetaNetX MNXR99602

86. Riboflavin kinase, EC 2.7.1.26
   ATP + Riboflavin C17H20N4O6 => ADP + FMN C17H19N4O9P + H+  (cytosol)
   Genes: WP_057713237.1
   Rhea 14357, 14358; KEGG R00549; MetaNetX MNXR103429

87. FMN adenylyltransferase, EC 2.7.7.2
   ATP + FMN C17H19N4O9P + H+ => Flavin adenine dinucleotide oxidized + Diphosphate  (cytosol)
   Genes: WP_057713237.1
   Rhea 17237, 17238; KEGG R00161; MetaNetX MNXR95501

88. FMN reductase, EC 1.5.1.-, 1.5.1.36, 1.5.1.39, 1.5.1.41, 1.5.1.42
   FMN C17H19N4O9P + H+ + Nicotinamide adenine dinucleotide - reduced => Reduced FMN + Nicotinamide adenine dinucleotide  (cytosol)
   Genes: WP_090451514.1 or WP_090457474.1 or WP_159439184.1
   Rhea 21620, 21621; KEGG R05705; MetaNetX MNXR99607

89. FMN reductase, EC 1.5.1.-, 1.5.1.38, 1.5.1.39
   FMN C17H19N4O9P + H+ + Nicotinamide adenine dinucleotide phosphate - reduced => Reduced FMN + Nicotinamide adenine dinucleotide phosphate  (cytosol)
   Genes: WP_057715353.1 or WP_090457474.1
   Rhea 21624, 21625; KEGG R05706; MetaNetX MNXR99597

90. 2 3 dihydroxybenzoylserine hydrolase
   2,3-dihydroxybenzoylserine + H2O => 2,3-Dihydroxybenzoate + L-Serine  (cytosol)
   MetaNetX MNXR97370

91. 2,3-dihydro-2,3-dihydroxybenzoate dehydrogenase, EC 1.3.1.28
   2,3-Dihydro-2,3-dihydroxybenzoate + Nicotinamide adenine dinucleotide <=> 2,3-Dihydroxybenzoate + H+ + Nicotinamide adenine dinucleotide - reduced  (cytosol)
   Genes: WP_007999919.1 or WP_090452720.1 or WP_090455869.1
   Rhea 23824, 23825; KEGG R01505; MetaNetX MNXR97368

92. 2,3-dihydroxybenzoate adenylate synthase, EC 2.7.7.58
   2,3-Dihydroxybenzoate + ATP + H+ => (2,3-Dihydroxybenzoyl)adenylate + Diphosphate  (cytosol)
   Rhea 20229, 20230; KEGG R01504; MetaNetX MNXR97369

93. Enterochelin synthase
   3 (2,3-Dihydroxybenzoyl)adenylate + 3 L-seryl-AMP => 6 AMP + Enterochelin + 10 H+  (cytosol)
   Rhea 28566, 28567; MetaNetX MNXR97933

94. (L-seryl)adenylate synthase
   ATP + H+ + L-Serine <=> Diphosphate + L-seryl-AMP  (cytosol)
   Genes: WP_090452736.1
   Rhea 28570, 28571; MetaNetX MNXR104332

95. Dihydromonapterin reductase
   Dihydromonapterin + H+ + Nicotinamide adenine dinucleotide phosphate - reduced => Nicotinamide adenine dinucleotide phosphate + Tetrahydromonapterin  (cytosol)
   Genes: WP_090453111.1
   MetaNetX MNXR97405

96. 1,4-dihydroxy-2-napthoyl-CoA synthase
   H+ + O-Succinylbenzoyl-CoA => 1,4-dihydroxy-2-napthoyl-CoA + H2O  (cytosol)
   MetaNetX MNXR97412

97. 1,4-dihydroxy-2-napthoyl-CoA thioesterase
   1,4-dihydroxy-2-napthoyl-CoA + H2O => Coenzyme A + 1,4-Dihydroxy-2-naphthoate + H+  (cytosol)
   Genes: WP_057712319.1 or WP_057713518.1 or WP_090457267.1
   MetaNetX MNXR97413

98. Erythrose 4-phosphate dehydrogenase, EC 1.2.1.72
   D-Erythrose 4-phosphate + H2O + Nicotinamide adenine dinucleotide <=> 4-Phospho-D-erythronate + 2 H+ + Nicotinamide adenine dinucleotide - reduced  (cytosol)
   Genes: WP_057716543.1
   Rhea 12056, 12057; KEGG R01825; MetaNetX MNXR97842

99. Erythronate 4-phosphate (4per) dehydrogenase, EC 1.1.1.290
   4-Phospho-D-erythronate + Nicotinamide adenine dinucleotide <=> H+ + Nicotinamide adenine dinucleotide - reduced + 2-Oxo-3-hydroxy-4-phosphobutanoate  (cytosol)
   Genes: WP_090454092.1 or WP_090454983.1
   Rhea 18829, 18830; KEGG R04210; MetaNetX MNXR102495

100. FAD reductase, EC 1.5.1.36, 1.5.1.37, 1.5.1.45
   Flavin adenine dinucleotide oxidized + H+ + Nicotinamide adenine dinucleotide - reduced => Flavin adenine dinucleotide reduced + Nicotinamide adenine dinucleotide  (cytosol)
   Genes: WP_090457474.1
   Rhea 30147, 30148; KEGG R09748; MetaNetX MNXR99215

101. Fe(III) reduction
   Flavin adenine dinucleotide reduced + 2 Iron (Fe3+) => Flavin adenine dinucleotide oxidized + 2 Fe2+ + 2 H+  (cytosol)
   Genes: WP_090457474.1
   Rhea 30155, 30156; MetaNetX MNXR99524

102. GDP diphosphokinase, EC 2.7.6.5
   ATP + GDP => AMP + H+ + Guanosine 3',5'-bis(diphosphate)  (cytosol)
   Genes: WP_008047084.1 or WP_090457279.1
   Rhea 28098, 28099; MetaNetX MNXR100088

103. Guanosine-3',5'-bis(diphosphate) 3'-diphosphatase, EC 3.1.7.2
   H2O + Guanosine 3',5'-bis(diphosphate) => GDP + Diphosphate  (cytosol)
   Genes: WP_008047084.1
   Rhea 14253, 14254; KEGG R00336; MetaNetX MNXR103109

104. Glutathione hydralase (periplasmic), EC 3.4.19.13
   Reduced glutathione + H2O => Cys Gly + L-Glutamate  (periplasm)
   Genes: WP_090456584.1 or WP_090457677.1
   Rhea 28807, 28808; KEGG R00494; MetaNetX MNXR100136

105. GTP cyclohydrolase I, EC 3.5.4.16
   GTP + H2O => 2-Amino-4-hydroxy-6-(erythro-1,2,3-trihydroxypropyl)dihydropteridine triphosphate + Formate + H+  (cytosol)
   Genes: WP_007988130.1 or WP_008046221.1 or WP_090457716.1
   Rhea 17473, 17474; KEGG R00424; MetaNetX MNXR100453

106. Dihydroneopterin triphosphate pyrophosphatase, EC 3.6.1.67
   2-Amino-4-hydroxy-6-(erythro-1,2,3-trihydroxypropyl)dihydropteridine triphosphate + H2O => Dihydroneopterin monophosphate + H+ + Diphosphate  (cytosol)
   Genes: WP_053163553.1 or WP_090452533.1 or WP_090457450.1
   Rhea 25302, 25303; KEGG R04638; MetaNetX MNXR97680

107. Dihydroneopterin monophosphate dephosphorylase, EC 3.6.1.-
   Dihydroneopterin monophosphate + H2O => Dihydroneopterin + Phosphate  (cytosol)
   Genes: WP_053163553.1 or WP_090452533.1
   Rhea 25306, 25307; KEGG R04621; MetaNetX MNXR126238

108. GTP cyclohydrolase II (25drapp), EC 3.5.4.25
   GTP + 3 H2O => 2,5-Diamino-6-(ribosylamino)-4-(3H)-pyrimidinone 5'-phosphate + Formate + 2 H+ + Diphosphate  (cytosol)
   Genes: WP_008053837.1 or WP_090451662.1 or WP_090456310.1
   Rhea 23704, 23705; KEGG R00425; MetaNetX MNXR100455

109. Diaminohydroxyphosphoribosylaminopryrimidine deaminase (25drapp), EC 3.5.4.26
   2,5-Diamino-6-(ribosylamino)-4-(3H)-pyrimidinone 5'-phosphate + H2O + H+ => 5-Amino-6-(5'-phosphoribosylamino)uracil + Ammonium  (cytosol)
   Genes: WP_090451664.1
   Rhea 21868, 21869; KEGG R03459; MetaNetX MNXR97435

110. 5-amino-6-(5-phosphoribosylamino)uracil reductase, EC 1.1.1.193
   5-Amino-6-(5'-phosphoribosylamino)uracil + H+ + Nicotinamide adenine dinucleotide phosphate - reduced => 5-Amino-6-(5'-phosphoribitylamino)uracil + Nicotinamide adenine dinucleotide phosphate  (cytosol)
   Genes: WP_090451664.1
   Rhea 17845, 17846; KEGG R03458; MetaNetX MNXR95898

111. Pyrimidine phosphatase, EC 3.1.3.-, 3.1.3.104
   5-Amino-6-(5'-phosphoribitylamino)uracil + H2O => 4-(1-D-Ribitylamino)-5-aminouracil + Phosphate  (cytosol)
   Genes: WP_057713667.1 or WP_057715983.1 or WP_090452118.1
   Rhea 25197, 25198; KEGG R07280; MetaNetX MNXR96145

112. GTP diphosphokinase, EC 2.7.6.5
   ATP + GTP => AMP + Guanosine 3'-diphosphate 5'-triphosphate + H+  (cytosol)
   Genes: WP_090457279.1
   Rhea 22088, 22089; KEGG R00429; MetaNetX MNXR100457

113. Guanosine 3'-diphosphate 5'-triphosphate 3'-diphosphatase, EC 3.1.7.2
   Guanosine 3'-diphosphate 5'-triphosphate + H2O => GTP + Diphosphate  (cytosol)
   Genes: WP_008047084.1
   Rhea 33055, 33056; MetaNetX MNXR100094

114. Guanosine-5'-triphosphate,3'-diphosphate diphosphatase, EC 3.6.1.11, 3.6.1.40
   Guanosine 3'-diphosphate 5'-triphosphate + H2O => H+ + Phosphate + Guanosine 3',5'-bis(diphosphate)  (cytosol)
   Genes: WP_090452087.1 or WP_090456546.1
   Rhea 13073, 13074; KEGG R03409; MetaNetX MNXR100099

115. Hydroxymethylpyrimidine kinase (ATP), EC 2.7.1.49
   4-Amino-5-hydroxymethyl-2-methylpyrimidine + ATP => 4-Amino-2-methyl-5-phosphomethylpyrimidine + ADP + H+  (cytosol)
   Genes: WP_057713171.1 or WP_057716404.1
   MetaNetX MNXR143164

116. Isochorismate synthase, EC 5.4.4.2
   Chorismate <=> Isochorismate  (cytosol)
   Rhea 18985, 18986; KEGG R01717; MetaNetX MNXR100784

117. Isochorismatase, EC 3.3.2.1
   H2O + Isochorismate => 2,3-Dihydro-2,3-dihydroxybenzoate + Pyruvate  (cytosol)
   Genes: WP_090454755.1 or WP_090456582.1
   Rhea 11112, 11113; KEGG R03037; MetaNetX MNXR100785

118. L threonine kinase, EC 2.7.1.177
   ATP + L-Threonine => ADP + H+ + L-Threonine O-3-phosphate  (cytosol)
   Genes: WP_090454046.1
   Rhea 33707, 33708; KEGG R06531; MetaNetX MNXR101251

119. 3-methyl-2-oxobutanoate hydroxymethyltransferase, EC 2.1.2.11
   3-Methyl-2-oxobutanoate + H2O + 5,10-Methylenetetrahydrofolate => 2-Dehydropantoate + 5,6,7,8-Tetrahydrofolate  (cytosol)
   Genes: WP_057713273.1
   Rhea 11824, 11825; KEGG R01226; MetaNetX MNXR101702

120. 2-dehydropantoate 2-reductase, EC 1.1.1.169
   2-Dehydropantoate + H+ + Nicotinamide adenine dinucleotide phosphate - reduced => Nicotinamide adenine dinucleotide phosphate + (R)-Pantoate  (cytosol)
   Genes: WP_057713511.1 or WP_090457079.1
   Rhea 16233, 16234; KEGG R02472; MetaNetX MNXR97779

121. NAD diphosphatase, EC 3.6.1.22, 3.6.1.9
   H2O + Nicotinamide adenine dinucleotide => AMP + 2 H+ + NMN  (cytosol)
   Genes: WP_057714951.1 or WP_057715773.1 or WP_057716272.1 or WP_090454063.1 or WP_090456306.1
   Rhea 11800, 11801; KEGG R00103; MetaNetX MNXR101861

122. Nicotinamide-nucleotide adenylyltransferase, EC 2.7.7.1, 2.7.7.18
   ATP + H+ + NMN => Nicotinamide adenine dinucleotide + Diphosphate  (cytosol)
   Genes: WP_007975898.1
   Rhea 21360, 21361; KEGG R00137; MetaNetX MNXR95841

123. Nicotinamide-nucleotide amidase, EC 3.5.1.42
   H2O + NMN => Ammonium + Nicotinate D-ribonucleotide  (cytosol)
   Genes: WP_057716659.1
   Rhea 12400, 12401; KEGG R02322; MetaNetX MNXR101969

124. NMN nucleosidase, EC 3.2.2.14
   H2O + NMN => H+ + Nicotinamide + Alpha-D-Ribose 5-phosphate  (cytosol)
   Genes: WP_090454259.1
   MetaNetX MNXR101971

125. Nicotinamidase, EC 3.5.1.19
   H2O + Nicotinamide => Nicotinate + Ammonium  (cytosol)
   Genes: WP_008018228.1 or WP_057713105.1 or WP_057713962.1
   Rhea 14545, 14546; KEGG R01268; MetaNetX MNXR101977

126. Nicotinic acid mononucleotide pyrophosphorylase, EC 6.3.4.21
   ATP + H2O + Nicotinate + 5-Phospho-alpha-D-ribose 1-diphosphate => ADP + Nicotinate D-ribonucleotide + Phosphate + Diphosphate  (cytosol)
   Genes: WP_090452834.1
   Rhea 36163, 36164; KEGG R01724; MetaNetX MNXR101909

127. NAD kinase, EC 2.7.1.23
   ATP + Nicotinamide adenine dinucleotide => ADP + H+ + Nicotinamide adenine dinucleotide phosphate  (cytosol)
   Genes: WP_008016128.1
   Rhea 18629, 18630; KEGG R00104; MetaNetX MNXR101882

128. NAD nucleosidase, EC 3.2.2.5, 3.2.2.6, 3.5.1.-
   H2O + Nicotinamide adenine dinucleotide => ADPribose + H+ + Nicotinamide  (cytosol)
   Rhea 16301, 16302; KEGG R00102; MetaNetX MNXR101888

129. NAD synthase (nh3), EC 6.3.1.5, 6.3.5.1
   ATP + Deamino-NAD+ + Ammonium => AMP + H+ + Nicotinamide adenine dinucleotide + Diphosphate  (cytosol)
   Genes: WP_090452833.1
   Rhea 21188, 21189; KEGG R00189; MetaNetX MNXR101897

130. Nmn hydrolysis, EC 3.1.3.-, 3.1.3.5
   H2O + NMN => Phosphate + N Ribosylnicotinamide  (extracellular space)
   Genes: WP_008021670.1
   Rhea 30815, 30816; KEGG R02323; MetaNetX MNXR101970

131. Pyridoxamine kinase, EC 2.7.1.35
   ATP + Pyridoxamine => ADP + H+ + Pyridoxamine 5'-phosphate  (cytosol)
   Genes: WP_057712695.1
   Rhea 25104, 25105; KEGG R02493; MetaNetX MNXR103357

132. Pyridoxal kinase, EC 2.7.1.35
   ATP + Pyridoxal => ADP + H+ + Pyridoxal 5'-phosphate  (cytosol)
   Genes: WP_057712695.1
   Rhea 10224, 10225; KEGG R00174; MetaNetX MNXR103361

133. Pyridoxine kinase, EC 2.7.1.35
   ATP + Pyridoxine => ADP + H+ + Pyridoxine 5'-phosphate  (cytosol)
   Genes: WP_057712695.1
   Rhea 25108, 25109; KEGG R01909; MetaNetX MNXR103362

134. Thiamine kinase, EC 2.7.1.89
   ATP + Thiamin => ADP + H+ + Thiamin monophosphate  (cytosol)
   MetaNetX MNXR138875

135. Tyrosine lyase, EC 4.1.99.19
   S-Adenosyl-L-methionine + Nicotinamide adenine dinucleotide phosphate - reduced + L-Tyrosine => P-Cresol + 5'-Deoxyadenosine + Dehydroglycine + H+ + L-Methionine + Nicotinamide adenine dinucleotide phosphate  (cytosol)
   Rhea 26361, 26362; MetaNetX MNXR104993

Genes: WP_090456306.1, WP_090456613.1, WP_057713418.1, WP_090457204.1, WP_090454025.1, WP_090453922.1, WP_090457330.1, WP_090451904.1, WP_090454771.1, WP_057715576.1, WP_008063536.1, WP_090451664.1, WP_003228271.1, WP_090453671.1, WP_090453084.1, WP_057713314.1, WP_090452173.1, WP_090457720.1, WP_090451952.1, WP_090457792.1, WP_090451662.1, WP_090456310.1, WP_090456751.1, WP_090451781.1, WP_007999919.1, WP_090452720.1, WP_090455869.1, WP_090451977.1, WP_090453111.1, WP_090454377.1, WP_090454226.1, WP_057712319.1, WP_057713518.1, WP_090457267.1, WP_057713134.1, WP_007973639.1, WP_090451485.1, WP_053163553.1, WP_090452533.1, WP_090457450.1, WP_046041800.1, WP_057713511.1, WP_090457079.1, WP_057716171.1, WP_057713133.1, WP_057716543.1, WP_090457474.1, WP_015093777.1, WP_090454906.1, WP_090455703.1, WP_090457642.1, WP_057713237.1, WP_090451514.1, WP_159439184.1, WP_057715353.1, WP_056728829.1, WP_008047084.1, WP_090457279.1, WP_057713317.1, WP_090451436.1, WP_090454210.1, WP_090455468.1, WP_090456584.1, WP_090457677.1, WP_090451938.1, WP_007988130.1, WP_008046221.1, WP_090457716.1, WP_008053837.1, WP_090452087.1, WP_090456546.1, WP_057712729.1, WP_008045805.1, WP_090453163.1, WP_090452109.1, WP_057713171.1, WP_057716404.1, WP_090454755.1, WP_090456582.1, WP_057712156.1, WP_090454046.1, WP_090453396.1, WP_057713273.1, WP_057714951.1, WP_057715773.1, WP_057716272.1, WP_090454063.1, WP_008016128.1, WP_090452833.1, WP_090452834.1, WP_007975898.1, WP_057716659.1, WP_090454259.1, WP_008021670.1, WP_008018228.1, WP_057713105.1, WP_057713962.1, WP_057716471.1, WP_090451493.1, WP_057713770.1, WP_008048693.1, WP_057713147.1, WP_090452651.1, WP_090451441.1, WP_057716113.1, WP_090451744.1, WP_090453254.1, WP_090454092.1, WP_090454983.1, WP_057713667.1, WP_057715983.1, WP_090452118.1, WP_090451703.1, WP_007982864.1, WP_090456805.1, WP_090452162.1, WP_090451721.1, WP_090452105.1, WP_090457656.1, WP_046039203.1, WP_057712695.1, WP_090457444.1, WP_007906836.1, WP_057713615.1, WP_003228649.1, WP_090452736.1, WP_090453400.1, WP_090456605.1, WP_007987823.1, WP_046041104.1, WP_090451522.1, WP_007953386.1, WP_007975390.1, WP_057716303.1, WP_090452611.1, WP_090456992.1, WP_057713128.1, WP_057713170.1, WP_057716173.1, WP_090452107.1, WP_090454041.1, WP_057712790.1, WP_057712346.1

Subsystem: Cofactor and Prosthetic Group Biosynthesis